A KEGG organism pathway
Organism: Pseudomonas syringae pv. syringae B728a (Prokaryotes > Bacteria > other Gammaproteobacteria > Pseudomonas)
The steps and any description are KEGG's general ones. This genome's genes are matched to them by orthology.

## Reactions
* Daidzin => Daidzein. Daidzin + H2O <=> Daidzein + beta-D-Glucose (R13051, EC 3.2.1.21). Catalysed by beta-glucosidase: Psyr_1781, Psyr_3035, Psyr_3153, Psyr_3993.
* Genistin => Genistein. Genistin + H2O <=> Genistein + beta-D-Glucose (R13052, EC 3.2.1.21). Catalysed by beta-glucosidase: Psyr_1781, Psyr_3035, Psyr_3153, Psyr_3993.
* Isoquercitrin => Quercetin. Isoquercitrin + H2O <=> Quercetin + beta-D-Glucose (R13065, EC 3.2.1.21). Catalysed by beta-glucosidase: Psyr_1781, Psyr_3035, Psyr_3153, Psyr_3993.
* Naringenin 7-O-beta-D-glucoside => Naringenin. Naringenin 7-O-beta-D-glucoside + H2O <=> Naringenin + beta-D-Glucose (R13081, EC 3.2.1.21). Catalysed by beta-glucosidase: Psyr_1781, Psyr_3035, Psyr_3153, Psyr_3993.

The pathway described above: Degradation of flavonoids - Pseudomonas syringae pv. syringae B728a
KEGG pathway psb00946
Class: Metabolism > Biosynthesis of other secondary metabolites
